Fatty acid biosynthesis in Clostridium cellulovorans 743B
Subsystem of KBase model GCF_000145275.1, a genome-scale metabolic model of Clostridium cellulovorans 743B. It holds 20 reactions and 31 genes.
The model file names no subsystems; reactions are grouped by the subsystem or pathway that their identifiers have in BiGG, VMH, KEGG or MetaCyc, so a group may be only a fragment of its pathway.

1. biotin-carboxyl-carrier-protein:carbon-dioxide ligase (ADP-forming), EC 6.3.4.14
   ATP + H2CO3 + Holo-[carboxylase] <=> ADP + Phosphate + H+ + Carboxybiotin-carboxyl-carrier protein  (cytosol)
   Genes: CLOCEL_RS20655 and CLOCEL_RS20665 and CLOCEL_RS20705

2. [Acyl-carrier-protein] acetyltransferase
   CoA + H+ + hexadecanoyl-acp <=> Palmitoyl-CoA + ACP  (cytosol)
   Genes: CLOCEL_RS13150 and CLOCEL_RS19725 and CLOCEL_RS13160 and CLOCEL_RS20680 and CLOCEL_RS19730

3. Malonyl-CoA:[acyl-carrier-protein] S-malonyltransferase, EC 2.3.1.39, 2.3.1.85, 2.3.1.86
   H+ + Malonyl-CoA + ACP <=> CoA + Malonyl-acyl-carrierprotein-  (cytosol)
   Genes: CLOCEL_RS13150 and CLOCEL_RS19725 and CLOCEL_RS13160 and CLOCEL_RS20680 and CLOCEL_RS19730

4. butyryl-[acyl-carrier protein]:malonyl-[acyl-carrier-protein] C-acyltransferase (decarboxylating), EC 2.3.1.179, 2.3.1.180, 2.3.1.41
   Butyryl-ACP + Malonyl-acyl-carrierprotein- => CO2 + 3-Oxohexanoyl-[acp] + ACP  (cytosol)
   Genes: CLOCEL_RS20695 and CLOCEL_RS20780 and CLOCEL_RS04460 and CLOCEL_RS20670

5. (3R)-3-Hydroxyhexanoyl-[acyl-carrier-protein]:NADP+ oxidoreductase, EC 1.1.1.100, 2.3.1.85, 2.3.1.86
   NADP + D-3-Hydroxyhexanoyl-[acp] <=> NADPH + 3-Oxohexanoyl-[acp]  (cytosol)
   Genes: CLOCEL_RS21510 and CLOCEL_RS20675 and CLOCEL_RS04985 and CLOCEL_RS03750 and CLOCEL_RS17415 and CLOCEL_RS07970 and CLOCEL_RS18050 and CLOCEL_RS19485

6. acetyl-CoA:[acyl-carrier-protein] S-acetyltransferase, EC 2.3.1.179, 2.3.1.180, 2.3.1.38
   Acetyl-CoA + ACP <=> CoA + Acetyl-ACP  (cytosol)
   Genes: CLOCEL_RS04460 and CLOCEL_RS20780 and CLOCEL_RS20670 and CLOCEL_RS20695

7. Acyl-[acyl-carrier-protein]:malonyl-[acyl-carrier-protein] C-acyltransferase (decarboxylating), EC 2.3.1.179, 2.3.1.180, 2.3.1.41
   Malonyl-acyl-carrierprotein- + Acetyl-ACP => CO2 + Acetoacetyl-ACP + ACP  (cytosol)
   Genes: CLOCEL_RS04460 and CLOCEL_RS20780 and CLOCEL_RS20670 and CLOCEL_RS20695

8. (3R)-3-Hydroxybutanoyl-[acyl-carrier protein]:NADP+ oxidoreductase, EC 1.1.1.100, 2.3.1.85, 2.3.1.86
   NADP + (R)-3-Hydroxybutanoyl-[acyl-carrier protein] <=> NADPH + Acetoacetyl-ACP  (cytosol)
   Genes: CLOCEL_RS21510 and CLOCEL_RS20675 and CLOCEL_RS04985 and CLOCEL_RS03750 and CLOCEL_RS17415 and CLOCEL_RS07970 and CLOCEL_RS18050 and CLOCEL_RS19485

9. hexanoyl-[acyl-carrier protein]:malonyl-[acyl-carrier-protein] C-acyltransferase (decarboxylating), EC 2.3.1.179, 2.3.1.180, 2.3.1.41
   H+ + Hexanoyl-ACP + Malonyl-acyl-carrierprotein- => CO2 + 3-oxooctanoyl-acp + ACP  (cytosol)
   Genes: CLOCEL_RS04460 and CLOCEL_RS20780 and CLOCEL_RS20670 and CLOCEL_RS20695

10. (3R)-3-Hydroxyoctanoyl-[acyl-carrier-protein]:NADP+ oxidoreductase, EC 1.1.1.100, 2.3.1.85, 2.3.1.86
   NADP + (R)-3-Hydroxyoctanoyl-[acyl-carrier protein] <=> NADPH + H+ + 3-oxooctanoyl-acp  (cytosol)
   Genes: CLOCEL_RS21510 and CLOCEL_RS20675 and CLOCEL_RS04985 and CLOCEL_RS03750 and CLOCEL_RS17415 and CLOCEL_RS07970 and CLOCEL_RS18050 and CLOCEL_RS19485

11. Decanoyl-[acyl-carrier protein]:malonyl-[acyl-carrier-protein] C-acyltransferase (decarboxylating), EC 2.3.1.179, 2.3.1.180, 2.3.1.41
   Decanoyl-ACP + Malonyl-acyl-carrierprotein- => CO2 + 3-oxododecanoyl-acp + ACP  (cytosol)
   Genes: CLOCEL_RS04460 and CLOCEL_RS20780 and CLOCEL_RS20670 and CLOCEL_RS20695

12. (3R)-3-Hydroxydodecanoyl-[acyl-carrier-protein]:NADP+ oxidoreductase, EC 1.1.1.100, 2.3.1.85, 2.3.1.86
   NADP + D-3-Hydroxydodecanoyl-[acp] <=> NADPH + 3-oxododecanoyl-acp  (cytosol)
   Genes: CLOCEL_RS21510 and CLOCEL_RS20675 and CLOCEL_RS04985 and CLOCEL_RS03750 and CLOCEL_RS17415 and CLOCEL_RS07970 and CLOCEL_RS18050 and CLOCEL_RS19485

13. dodecanoyl-[acyl-carrier-protein]:malonyl-[acyl-carrier-protein] C-acyltransferase (decarboxylating), EC 2.3.1.179, 2.3.1.180, 2.3.1.41
   Dodecanoyl-ACP + Malonyl-acyl-carrierprotein- => CO2 + 3-oxotetradecanoyl-acp + ACP  (cytosol)
   Genes: CLOCEL_RS20695 and CLOCEL_RS20780 and CLOCEL_RS04460 and CLOCEL_RS20670

14. (3R)-3-Hydroxytetradecanoyl-[acyl-carrier-protein]:NADP+ oxidoreductase, EC 1.1.1.100, 2.3.1.85, 2.3.1.86
   NADP + HMA <=> NADPH + 3-oxotetradecanoyl-acp  (cytosol)
   Genes: CLOCEL_RS21510 and CLOCEL_RS20675 and CLOCEL_RS04985 and CLOCEL_RS03750 and CLOCEL_RS17415 and CLOCEL_RS07970 and CLOCEL_RS18050 and CLOCEL_RS19485

15. Tetradecanoyl-[acyl-carrier protein]:malonyl-[acyl-carrier-protein] C-acyltransferase (decarboxylating), EC 2.3.1.179, 2.3.1.180, 2.3.1.41
   Myristoyl-ACP + Malonyl-acyl-carrierprotein- => CO2 + 3-oxohexadecanoyl-acp + ACP  (cytosol)
   Genes: CLOCEL_RS04460 and CLOCEL_RS20780 and CLOCEL_RS20670 and CLOCEL_RS20695

16. (3R)-3-Hydroxypalmitoyl-[acyl-carrier-protein]:NADP+ oxidoreductase, EC 1.1.1.100, 2.3.1.85, 2.3.1.86
   NADP + R-3-hydroxypalmitoyl-acyl-carrierprotein- <=> NADPH + 3-oxohexadecanoyl-acp  (cytosol)
   Genes: CLOCEL_RS21510 and CLOCEL_RS20675 and CLOCEL_RS04985 and CLOCEL_RS03750 and CLOCEL_RS17415 and CLOCEL_RS07970 and CLOCEL_RS18050 and CLOCEL_RS19485

17. Octanoyl-[acyl-carrier protein]:malonyl-[acyl-carrier-protein] C-acyltransferase (decarboxylating), EC 2.3.1.179, 2.3.1.180, 2.3.1.41
   Octanoyl-ACP + Malonyl-acyl-carrierprotein- => CO2 + 3-oxodecanoyl-acp + ACP  (cytosol)
   Genes: CLOCEL_RS04460 and CLOCEL_RS20780 and CLOCEL_RS20670 and CLOCEL_RS20695

18. (3R)-3-Hydroxydecanoyl-[acyl-carrier-protein]:NADP+ oxidoreductase, EC 1.1.1.100, 2.3.1.85, 2.3.1.86
   NADP + (R)-3-Hydroxydecanoyl-[acyl-carrier protein] <=> NADPH + H+ + 3-oxodecanoyl-acp  (cytosol)
   Genes: CLOCEL_RS21510 and CLOCEL_RS20675 and CLOCEL_RS04985 and CLOCEL_RS03750 and CLOCEL_RS17415 and CLOCEL_RS07970 and CLOCEL_RS18050 and CLOCEL_RS19485

19. fatty-acid--CoA ligase (hexadecenoate), peroxisomal
   ATP + CoA + hexadecenoate => PPi + AMP + Hexadecenoyl-CoA  (cytosol)
   Genes: CLOCEL_RS12400 and CLOCEL_RS22015 and CLOCEL_RS03695 and CLOCEL_RS19740 and CLOCEL_RS15645 and CLOCEL_RS22020 and CLOCEL_RS13110 and CLOCEL_RS19715 and CLOCEL_RS13120 and CLOCEL_RS04465 and CLOCEL_RS12425

20. Palmitate:CoA ligase (AMP-forming), EC 6.2.1.3
   ATP + CoA + Palmitate => PPi + AMP + H+ + Palmitoyl-CoA  (cytosol)
   Genes: CLOCEL_RS12400 and CLOCEL_RS22015 and CLOCEL_RS03695 and CLOCEL_RS19740 and CLOCEL_RS15645 and CLOCEL_RS22020 and CLOCEL_RS13110 and CLOCEL_RS19715 and CLOCEL_RS13120 and CLOCEL_RS04465 and CLOCEL_RS12425